One subsystem of AGORA2 Staphylococcus aureus subsp aureus 21236, a genome-scale metabolic model of Staphylococcus aureus subsp aureus 21236, version 2.01: 12 reactions and 9 genes.

reaction | equation | compartment | EC | gene rule | PMID
4-amino-5-hydroxymethyl-2-methylpyrimidine synthetase | 5-amino-1-(5-phospho-D-ribosyl)imidazole + H2O => 4-Amino-5-hydroxymethyl-2-methylpyrimidine + glycolaldehyde + 0.5 O2 + phosphate | cytosol | - | - | -
hydroxymethylpyrimidine kinase (ATP) | 4-Amino-5-hydroxymethyl-2-methylpyrimidine + ATP => 4-Amino-2-methyl-5-phosphomethylpyrimidine + ADP + H+ | cytosol | 2.7.1.49 | SA21236_RS09915 | -
phosphomethylpyrimidine kinase | 4-Amino-2-methyl-5-phosphomethylpyrimidine + ATP => 2-Methyl-4-amino-5-hydroxymethylpyrimidine diphosphate + ADP | cytosol | 2.7.4.7 | 904739.3.1161_18.peg | -
thiamine-phosphate diphosphorylase | 2-Methyl-4-amino-5-hydroxymethylpyrimidine diphosphate + 4-Methyl-5-(2-phosphoethyl)-thiazole + H+ => Diphosphate + Thiamin monophosphate | cytosol | 2.5.1.3 | SA21236_RS09905 | -
Thiamin Phosphatase | H2O + Thiamin monophosphate => phosphate + Thiamin | cytosol | 3.1.3.1, 3.1.3.100, 3.1.3.2 | - | -
Thiamin Pyrophosphokinase (Ec 2.7.6.2) | ATP + Thiamin => AMP + H+ + Thiamine diphosphate | cytosol | 2.7.6.2 | SA21236_RS12110 | -
thiaminase | H2O + Thiamin => 4-Amino-5-hydroxymethyl-2-methylpyrimidine + 4-Methyl-5-(2-hydroxyethyl)-thiazole + H+ | cytosol | 3.5.99.2 | SA21236_RS09920 | -
hydroxyethylthiazole kinase | 4-Methyl-5-(2-hydroxyethyl)-thiazole + ATP => 4-Methyl-5-(2-phosphoethyl)-thiazole + ADP + H+ | cytosol | 2.7.1.50 | SA21236_RS09910 | -
Thiamine-phosphate diphosphorylase | 2-Methyl-4-amino-5-hydroxymethylpyrimidine diphosphate + 4-Methyl-5-[2-(phosphonooxy)ethyl]-1,3-thiazole-2-carboxylate + 2 H+ <=> CO2 + Diphosphate + Thiamin monophosphate | cytosol | - | 904739.3.1159_5.peg | -
4-amino-2-methyl-5-phosphomethylpyrimidine synthetase | 5-amino-1-(5-phospho-D-ribosyl)imidazole + H2O + NAD+ => 4-Amino-2-methyl-5-phosphomethylpyrimidine + 2 Formate + 3 H+ + NADH | cytosol | - | - | -
tRNA uracil 4-sulfurtransferase | Adenylyl-[ThiS protein] + S-sulfanylcysteine-[IscS protein] + NADPH <=> AMP + HS-[IscS protein] + NADP+ + Thiocarboxy-[ThiS protein] | cytosol | - | 904739.3.783_15.peg | -
thiazole phosphate synthesis | ATP + L-cysteine + 1-deoxy-D-xylulose 5-phosphate + L-tyrosine => 4-Hydroxy-benzyl alcohol + 4-Methyl-5-(2-phosphoethyl)-thiazole + L-alanine + AMP + CO2 + H2O + H+ + Diphosphate | cytosol | - | unknown genes and SA21236_RS07645 | -

Subsystem: Thiamine metabolism